# Base excision repair - Alteromonas sp. Mac1
KEGG pathway ale03410
Organism: Alteromonas sp. Mac1 (Prokaryotes > Bacteria > other Gammaproteobacteria > Alteromonas)
Projected from a reference pathway through KEGG orthologs, so not all of it need apply to this organism.
Class: Genetic Information Processing > Replication and repair

Base excision repair (BER) is the predominant DNA damage repair pathway for the processing of small base lesions, derived from oxidation and alkylation damages. BER is normally defined as DNA repair initiated by lesion-specific DNA glycosylases and completed by either of the two sub-pathways: short-patch BER where only one nucleotide is replaced and long-patch BER where 2-13 nucleotides are replaced. Each sub-pathway of BER relies on the formation of protein complexes that assemble at the site of the DNA lesion and facilitate repair in a coordinated fashion. This process of complex formation appears to provide an increase in specificity and efficiency to the BER pathway, thereby facilitating the maintenance of genome integrity by preventing the accumulation of highly toxic repair intermediates.

Genes:
AV939_09260: endonuclease III [K10773; EC 3.2.2.-, 4.2.99.18]
AV939_15535: uracil-DNA glycosylase [K03648; EC 3.2.2.27]
AV939_01540: A/G-specific adenine glycosylase [K03575; EC 3.2.2.31]
AV939_00295: formamidopyrimidine-DNA glycosylase [K10563; EC 3.2.2.23, 4.2.99.18]
AV939_19045: transcriptional regulator [K13529; EC 3.2.2.21]
AV939_00045: 3-methyladenine DNA glycosylase [K01246; EC 3.2.2.20]
AV939_15155: DNA polymerase III [K21929; EC 3.2.2.27]
AV939_07385: exodeoxyribonuclease III [K01142; EC 3.1.11.2]
AV939_00070: DNA polymerase I [K02335; EC 2.7.7.7]
AV939_04000: single-stranded-DNA-specific exonuclease RecJ [K07462; EC 3.1.-.-]
ligA (AV939_10735): DNA ligase (NAD(+)) LigA [K01972; EC 6.5.1.2]
